Gut microbiome atlas model msp_0686: Benzoate degradation
Organism: [Ruminococcus] sp. CAG:382 (metagenomic species pangenome msp_0686)
7 reactions.
The model file names no subsystems; reactions are grouped by the subsystem or pathway that their identifiers have in BiGG, VMH, KEGG or MetaCyc, so a group may be only a fragment of its pathway.

reaction | equation | compartment | EC | gene rule | PMID
4-hydroxybenzoate,NADH:oxygen oxidoreductase (3-hydroxylating) | NADPH + O2 + H+ + 4-Hydroxybenzoate → H2O + NADP + Protocatechuate | cytosol | 1.14.13.2, 1.14.13.33 | - | -
Protocatechuate:oxygen 3,4-oxidoreductase (decyclizing) | O2 + Protocatechuate → 2 H+ + 3-Carboxy-cis,cis-muconate | cytosol | 1.13.11.3 | - | -
2-Carboxy-2,5-dihydro-5-oxofuran-2-acetate lyase (decyclizing) | 4-Carboxymuconolactone ⇌ H+ + 3-Carboxy-cis,cis-muconate | cytosol | 5.5.1.2 | - | -
2-hydroxymuconic semi-aldehyde | H2O + 2-Hydroxymuconic semialdehyde → Formate + H+ + Oxopent-4-enoate | cytosol | 3.7.1.9 | - | -
4-Carboxymuconolactone carboxy-lyase | H+ + 4-Carboxymuconolactone ⇌ CO2 + 3-oxoadipate-enol-lactone | cytosol | 4.1.1.44 | - | -
4-Carboxymethylbut-3-en-4-olide enol-lactonohydrolase | H2O + 3-oxoadipate-enol-lactone → H+ + 3-Oxoadipate | cytosol | 3.1.1.24 | - | -
Succinyl-CoA:3-oxoadipate CoA-transferase | Succinyl-CoA + 3-Oxoadipate ⇌ Succinate + 3-Oxoadipyl-CoA | cytosol | 2.8.3.6 | - | -